Lactobacillus plantarum strain FlyG11.1.6 (Tjmoutinho/Lactobacillus): Glycerolipid metabolism
Organism: Lactiplantibacillus plantarum
4 reactions and 10 genes.
The model file names no subsystems; reactions are grouped by the subsystem or pathway that their identifiers have in BiGG, VMH, KEGG or MetaCyc, so a group may be only a fragment of its pathway.

reaction | equation | compartment | EC | gene rule | PMID
ATP:glycerol 3-phosphotransferase | ATP + Glycerol ⇌ ADP + H+ + Glycerol-3-phosphate | cytosol | 2.7.1.30 | 1590_._613_._peg_._2449 or 1590_._613_._peg_._2720 | -
Glycerol:NAD+ oxidoreductase | NAD + Glycerol ⇌ NADH + H+ + D-Glyceraldehyde | cytosol | 1.1.1.-, 1.1.1.1, 1.1.1.21 | 1590_._613_._peg_._1583 or 1590_._613_._peg_._2517 or 1590_._613_._peg_._2938 or 1590_._613_._peg_._3337 or 1590_._613_._peg_._372 | -
D-Glyceraldehyde:NAD+ oxidoreductase | H2O + NAD + D-Glyceraldehyde → NADH + 2 H+ + Glycerate | cytosol | 1.2.1.3 | 1590_._613_._peg_._3002 | -
propane-1,3-diol:NAD+ 1-oxidoreductase | NAD + 1,3-Propanediol ⇌ NADH + H+ + 3-Hydroxypropanal | cytosol | 1.1.1.202 | (1590_._613_._peg_._1933 or 1590_._613_._peg_._1934) or (1590_._613_._peg_._1933 or 1590_._613_._peg_._1934) | -

Genes: 1590_._613_._peg_._2449, 1590_._613_._peg_._2720, 1590_._613_._peg_._1583, 1590_._613_._peg_._2517, 1590_._613_._peg_._2938, 1590_._613_._peg_._3337, 1590_._613_._peg_._372, 1590_._613_._peg_._1933, 1590_._613_._peg_._1934, 1590_._613_._peg_._3002